Biosynthesis of secondary metabolites - Haliotis asinina (tropical abalone) (part 1 of 2)
KEGG pathway hasi01110
Organism: Haliotis asinina (tropical abalone) (Eukaryotes > Animals > other Protostomes > Mollusks)
Genes are placed on KEGG's reference pathway by orthology. The organism may not use every step.
Only part of this genome's gene assignments is listed here.
Class: Pathway map

[C5 isoprenoid biosynthesis, mevalonate pathway (module M00095, complete in this genome)]
1) Acetyl-CoA <=> Acetoacetyl-CoA. 2 Acetyl-CoA <=> CoA + Acetoacetyl-CoA (R00238, EC 2.3.1.16, 2.3.1.9). Catalysed by acetyl-CoA C-acetyltransferase: 137286152, 137286965; acetyl-CoA acyltransferase 2: 137262308; acetyl-CoA acyltransferase: 137291769; acetyl-CoA acyltransferase 1: 137255629.
2) Acetoacetyl-CoA + Acetyl-CoA <=> (S)-3-Hydroxy-3-methylglutaryl-CoA. (S)-3-Hydroxy-3-methylglutaryl-CoA + CoA <=> Acetyl-CoA + H2O + Acetoacetyl-CoA (R01978, EC 2.3.3.10). Catalysed by hydroxymethylglutaryl-CoA synthase: 137291559.
3) (S)-3-Hydroxy-3-methylglutaryl-CoA <=> (R)-Mevalonate. (R)-Mevalonate + CoA + 2 NADP+ <=> (S)-3-Hydroxy-3-methylglutaryl-CoA + 2 NADPH + 2 H+ (R02082, EC 1.1.1.34). Catalysed by hydroxymethylglutaryl-CoA reductase (NADPH): 137277615.
4) (R)-Mevalonate <=> (R)-5-Phosphomevalonate. ATP + (R)-Mevalonate <=> ADP + (R)-5-Phosphomevalonate (R02245, EC 2.7.1.36). Catalysed by mevalonate kinase: 137293948.
5) (R)-5-Phosphomevalonate <=> (R)-5-Diphosphomevalonate. ATP + (R)-5-Phosphomevalonate <=> ADP + (R)-5-Diphosphomevalonate (R03245, EC 2.7.4.2). Catalysed by phosphomevalonate kinase: 137278403.
6) (R)-5-Diphosphomevalonate <=> Isopentenyl diphosphate. ATP + (R)-5-Diphosphomevalonate <=> ADP + Orthophosphate + Isopentenyl diphosphate + CO2 (R01121, EC 4.1.1.33). Catalysed by diphosphomevalonate decarboxylase: 137259051.
7) Isopentenyl diphosphate <=> Dimethylallyl diphosphate (R01123, EC 5.3.3.2). Catalysed by isopentenyl-diphosphate Delta-isomerase: 137256287.

[Heme biosynthesis, animals and fungi, glycine => heme (module M00868, complete in this genome)]
1) Glycine <=> 5-Aminolevulinate. Succinyl-CoA + Glycine <=> 5-Aminolevulinate + CoA + CO2 (R00830, EC 2.3.1.37). Catalysed by 5-aminolevulinate synthase: 137295645.
2) 5-Aminolevulinate <=> Porphobilinogen. 2 5-Aminolevulinate <=> Porphobilinogen + 2 H2O (R00036, EC 4.2.1.24). Catalysed by porphobilinogen synthase: 137273140.
3) Porphobilinogen <=> Hydroxymethylbilane. Reaction R00084.
4) Hydroxymethylbilane <=> Uroporphyrinogen III. Hydroxymethylbilane <=> Uroporphyrinogen III + H2O (R03165, EC 4.2.1.75). Catalysed by uroporphyrinogen-III synthase: 137266063.
5) Uroporphyrinogen III <=> Coproporphyrinogen III. Uroporphyrinogen III <=> Coproporphyrinogen III + 4 CO2 (R03197, EC 4.1.1.37). Catalysed by uroporphyrinogen decarboxylase: 137290936.
6) Coproporphyrinogen III <=> Protoporphyrinogen IX. Coproporphyrinogen III + Oxygen <=> Protoporphyrinogen IX + 2 CO2 + 2 H2O (R03220, EC 1.3.3.3). Catalysed by coproporphyrinogen III oxidase: 137286506.
7) Protoporphyrinogen IX <=> Protoporphyrin. Protoporphyrinogen IX + 3 Oxygen <=> Protoporphyrin + 3 Hydrogen peroxide (R03222, EC 1.3.3.4). Catalysed by protoporphyrinogen/coproporphyrinogen III oxidase: 137282757.
8) Protoporphyrin <=> Heme. Protoporphyrin + Fe2+ <=> Heme + 2 H+ (R00310, EC 4.98.1.1). Catalysed by protoporphyrin/coproporphyrin ferrochelatase: 137260470.

[C10-C20 isoprenoid biosynthesis, non-plant eukaryotes (module M00367, complete in this genome)]
1) Dimethylallyl diphosphate + Isopentenyl diphosphate <=> Geranyl diphosphate. Dimethylallyl diphosphate + Isopentenyl diphosphate <=> Diphosphate + Geranyl diphosphate (R01658, EC 2.5.1.1). Catalysed by farnesyl diphosphate synthase: 137261733; geranylgeranyl diphosphate synthase, type III: 137283517.
2) Geranyl diphosphate + Isopentenyl diphosphate <=> trans,trans-Farnesyl diphosphate. Geranyl diphosphate + Isopentenyl diphosphate <=> Diphosphate + trans,trans-Farnesyl diphosphate (R02003, EC 2.5.1.10). Catalysed by farnesyl diphosphate synthase: 137261733; geranylgeranyl diphosphate synthase, type III: 137283517.
3) trans,trans-Farnesyl diphosphate + Isopentenyl diphosphate <=> Geranylgeranyl diphosphate. trans,trans-Farnesyl diphosphate + Isopentenyl diphosphate <=> Diphosphate + Geranylgeranyl diphosphate (R02061, EC 2.5.1.29). Catalysed by geranylgeranyl diphosphate synthase, type III: 137283517.

[Glyoxylate cycle (module M00012, partly present)]
1) Acetyl-CoA + Oxaloacetate <=> Citrate. Citrate + CoA <=> Acetyl-CoA + H2O + Oxaloacetate (R00351, EC 2.3.3.1). Catalysed by citrate synthase: 137256572.
2) Citrate <=> cis-Aconitate. Citrate <=> cis-Aconitate + H2O (R01325, EC 4.2.1.3). Catalysed by aconitate hydratase: 137285109.
3) cis-Aconitate <=> Isocitrate. Isocitrate <=> cis-Aconitate + H2O (R01900, EC 4.2.1.3). Catalysed by aconitate hydratase: 137285109.
4) Isocitrate <=> Glyoxylate. Reaction R00479.
5) Acetyl-CoA + Glyoxylate => (S)-Malate. Reaction R00472 or R00473 then R10612.
6) (S)-Malate <=> Oxaloacetate. (S)-Malate + NAD+ <=> Oxaloacetate + NADH + H+ (R00342, EC 1.1.1.37). Catalysed by malate dehydrogenase: 137293705; malate dehydrogenase: 137274009.

[Ornithine-ammonia cycle (module M00978, partly present)]
1) Ammonia <=> L-Glutamine. Reaction R00253.
2) L-Glutamine <=> Carbamoyl phosphate. 2 ATP + L-Glutamine + HCO3- + H2O <=> 2 ADP + Orthophosphate + L-Glutamate + Carbamoyl phosphate (R00575, EC 6.3.5.5). Catalysed by carbamoyl-phosphate synthase / aspartate carbamoyltransferase / dihydroorotase: 137290463.
3) Carbamoyl phosphate <=> L-Citrulline. Carbamoyl phosphate + L-Ornithine <=> Orthophosphate + L-Citrulline (R01398, EC 2.1.3.3). Catalysed by ornithine carbamoyltransferase: 137286462.
4) L-Citrulline <=> N-(L-Arginino)succinate. ATP + L-Citrulline + L-Aspartate <=> AMP + Diphosphate + N-(L-Arginino)succinate (R01954, EC 6.3.4.5). Catalysed by argininosuccinate synthase: 137273719.
5) N-(L-Arginino)succinate <=> L-Arginine. N-(L-Arginino)succinate <=> Fumarate + L-Arginine (R01086, EC 4.3.2.1). Catalysed by argininosuccinate lyase: 137294144.
6) L-Arginine <=> CO2 + Ammonia. Reaction R13308.

[Further reactions]
- Obtusifoliol <=> 4alpha-Methyl-5alpha-ergosta-8,14,24(28)-trien-3beta-ol. Obtusifoliol + 3 [Reduced NADPH---hemoprotein reductase] + 3 Oxygen <=> 4alpha-Methyl-5alpha-ergosta-8,14,24(28)-trien-3beta-ol + Formate + 3 [Oxidized NADPH---hemoprotein reductase] + 4 H2O (R05731, EC 1.14.14.154). Catalysed by sterol 14alpha-demethylase: 137256038.
- 4alpha-Methylfecosterol <=> 24-Methylenelophenol (R07484, EC 5.3.3.5). Catalysed by cholestenol Delta-isomerase: 137296922.
- Delta7-Avenasterol <=> 5-Dehydroavenasterol. Delta7-Avenasterol + 2 Ferrocytochrome b5 + Oxygen + 2 H+ <=> 5-Dehydroavenasterol + 2 Ferricytochrome b5 + 2 H2O (R07486, EC 1.14.19.20). Catalysed by Delta7-sterol 5-desaturase: 137287097.
- 5-Dehydroavenasterol <=> Isofucosterol (R07487, EC 1.3.1.21). Catalysed by 7-dehydrocholesterol reductase: 137291510.
- Isofucosterol <=> beta-Sitosterol. Isofucosterol + NADPH + H+ <=> beta-Sitosterol + NADP+ (R07488, EC 1.3.1.-). Catalysed by Delta24-sterol reductase: 137290633.
- Episterol <=> 5-Dehydroepisterol. Episterol + 2 Ferrocytochrome b5 + Oxygen + 2 H+ <=> 5-Dehydroepisterol + 2 Ferricytochrome b5 + 2 H2O (R07491, EC 1.14.19.20). Catalysed by Delta7-sterol 5-desaturase: 137287097.
- 5-Dehydroepisterol <=> 24-Methylenecholesterol (R07492, EC 1.3.1.21). Catalysed by 7-dehydrocholesterol reductase: 137291510.
- 24-Methylenecholesterol <=> Campesterol. 24-Methylenecholesterol + NADPH + H+ <=> Campesterol + NADP+ (R07493, EC 1.3.1.-). Catalysed by Delta24-sterol reductase: 137290633.
- trans,trans-Farnesyl diphosphate <=> Presqualene diphosphate. 2 trans,trans-Farnesyl diphosphate <=> Diphosphate + Presqualene diphosphate (R00702, EC 2.5.1.21). Catalysed by farnesyl-diphosphate farnesyltransferase: 137277587.
- Presqualene diphosphate <=> Squalene. Presqualene diphosphate + NADPH + H+ <=> Diphosphate + Squalene + NADP+ (R02872, EC 2.5.1.21). Catalysed by farnesyl-diphosphate farnesyltransferase: 137277587.
- (S)-2,3-Epoxysqualene <=> Lanosterol (R03199, EC 5.4.99.7). Catalysed by lanosterol synthase: 137255643.
- Lanosterol <=> 4,4-Dimethyl-5alpha-cholesta-8,14,24-trien-3beta-ol. Lanosterol + 3 [Reduced NADPH---hemoprotein reductase] + 3 Oxygen <=> 4,4-Dimethyl-5alpha-cholesta-8,14,24-trien-3beta-ol + Formate + 3 [Oxidized NADPH---hemoprotein reductase] + 4 H2O (R05640, EC 1.14.14.154). Catalysed by sterol 14alpha-demethylase: 137256038.
- 4,4-Dimethyl-5alpha-cholesta-8,14,24-trien-3beta-ol <=> 14-Demethyllanosterol. 14-Demethyllanosterol + NADP+ <=> 4,4-Dimethyl-5alpha-cholesta-8,14,24-trien-3beta-ol + NADPH + H+ (R05639, EC 1.3.1.70). Catalysed by Delta14-sterol reductase (lamin-B receptor): 137293597.
- 14-Demethyllanosterol <=> 4alpha-Methylzymosterol-4-carboxylate. 14-Demethyllanosterol + 6 Ferrocytochrome b5 + 3 Oxygen + 6 H+ <=> 4alpha-Methylzymosterol-4-carboxylate + 6 Ferricytochrome b5 + 4 H2O (R07509, EC 1.14.18.9). Catalysed by methylsterol monooxygenase: 137299173.
- 4alpha-Methylzymosterol-4-carboxylate <=> 3-Keto-4-methylzymosterol. 4alpha-Methylzymosterol-4-carboxylate + NADP+ <=> 3-Keto-4-methylzymosterol + NADPH + H+ + CO2 (R07494, EC 1.1.1.170). Catalysed by sterol-4alpha-carboxylate 3-dehydrogenase (decarboxylating): 137274429.
- 3-Keto-4-methylzymosterol <=> 4alpha-Methylzymosterol. 3-Keto-4-methylzymosterol + NADPH + H+ <=> 4alpha-Methylzymosterol + NADP+ (R07495, EC 1.1.1.270). Catalysed by 17beta-estradiol 17-dehydrogenase / 3beta-hydroxysteroid 3-dehydrogenase: 137255940.
- 4alpha-Methylzymosterol <=> 4alpha-Carboxy-5alpha-cholesta-8,24-dien-3beta-ol. 4alpha-Methylzymosterol + 6 Ferrocytochrome b5 + 3 Oxygen + 6 H+ <=> 4alpha-Carboxy-5alpha-cholesta-8,24-dien-3beta-ol + 6 Ferricytochrome b5 + 4 H2O (R12403, EC 1.14.18.9). Catalysed by methylsterol monooxygenase: 137299173.
- 4alpha-Carboxy-5alpha-cholesta-8,24-dien-3beta-ol <=> Zymosterone. 4alpha-Carboxy-5alpha-cholesta-8,24-dien-3beta-ol + NADP+ <=> Zymosterone + NADPH + H+ + CO2 (R12404, EC 1.1.1.170). Catalysed by sterol-4alpha-carboxylate 3-dehydrogenase (decarboxylating): 137274429.
- Zymosterone <=> Zymosterol. Zymosterone + NADPH + H+ <=> Zymosterol + NADP+ (R12405, EC 1.1.1.270). Catalysed by 17beta-estradiol 17-dehydrogenase / 3beta-hydroxysteroid 3-dehydrogenase: 137255940.
- (9S,13S,15Z)-12-Oxo-10,11-dihydrophyto-15-enoate <=> OPC8-CoA. ATP + (9S,13S,15Z)-12-Oxo-10,11-dihydrophyto-15-enoate + CoA <=> AMP + Diphosphate + OPC8-CoA (R07887, EC 6.2.1.-). Catalysed by OPC-8:0 CoA ligase 1: 137296196.
- 3-Oxo-OPC8-CoA <=> OPC6-CoA. OPC6-CoA + Acetyl-CoA <=> CoA + 3-Oxo-OPC8-CoA (R07891, EC 2.3.1.16). Catalysed by acetyl-CoA acyltransferase 1: 137255629.
- 3-Oxo-OPC6-CoA <=> OPC4-CoA. OPC4-CoA + Acetyl-CoA <=> CoA + 3-Oxo-OPC6-CoA (R07895, EC 2.3.1.16). Catalysed by acetyl-CoA acyltransferase 1: 137255629.
- 3-Oxo-OPC4-CoA <=> (+)-7-Isojasmonic acid CoA. (+)-7-Isojasmonic acid CoA + Acetyl-CoA <=> CoA + 3-Oxo-OPC4-CoA (R07899, EC 2.3.1.16). Catalysed by acetyl-CoA acyltransferase 1: 137255629.
- Caffeoyl-CoA <=> Feruloyl-CoA. S-Adenosyl-L-methionine + Caffeoyl-CoA <=> S-Adenosyl-L-homocysteine + Feruloyl-CoA (R01942, EC 2.1.1.104). Catalysed by caffeoyl-CoA O-methyltransferase: 137271630, 137271705, 137272417.
- Isopentenyl phosphate <=> Isopentenyl diphosphate. ATP + Isopentenyl phosphate <=> ADP + Isopentenyl diphosphate (R10093, EC 2.7.4.26). Catalysed by isopentenyl phosphate kinase: 137256285.
- 3-Methyl-2-oxobutanoic acid <=> L-Valine. L-Valine + 2-Oxoglutarate <=> 3-Methyl-2-oxobutanoic acid + L-Glutamate (R01214, EC 2.6.1.42). Catalysed by branched-chain amino acid aminotransferase: 137261087.
- (S)-3-Methyl-2-oxopentanoic acid <=> L-Isoleucine. L-Isoleucine + 2-Oxoglutarate <=> (S)-3-Methyl-2-oxopentanoic acid + L-Glutamate (R02199, EC 2.6.1.42). Catalysed by branched-chain amino acid aminotransferase: 137261087.
- L-Glutamate <=> L-Glutamyl-tRNA(Glu). tRNA(Glu) + L-Glutamate + ATP <=> L-Glutamyl-tRNA(Glu) + Diphosphate + AMP (R05578, EC 6.1.1.17). Catalysed by glutamyl-tRNA synthetase: 137281696; bifunctional glutamyl/prolyl-tRNA synthetase: 137293397.
- 2-Phosphoglycolate <=> Glycolate. 2-Phosphoglycolate + H2O <=> Glycolate + Orthophosphate (R01334, EC 3.1.3.18). Catalysed by phosphoglycolate phosphatase: 137260675, 137262302, 137286338.
- Glycolate + Oxygen <=> Glyoxylate + Hydrogen peroxide (R00475, EC 1.1.3.15). Catalysed by (S)-2-hydroxy-acid oxidase: 137293747.
- Glyoxylate + L-Glutamate <=> 2-Oxoglutarate + Glycine. Glycine + 2-Oxoglutarate <=> Glyoxylate + L-Glutamate (R00372, EC 2.6.1.44). Catalysed by alanine-glyoxylate transaminase / (R)-3-amino-2-methylpropionate-pyruvate transaminase: 137258043; alanine-glyoxylate transaminase / serine-glyoxylate transaminase / serine-pyruvate transaminase: 137268917.
- L-Serine + Glyoxylate <=> Hydroxypyruvate + Glycine (R00588, EC 2.6.1.45). Catalysed by alanine-glyoxylate transaminase / serine-glyoxylate transaminase / serine-pyruvate transaminase: 137268917.
- Glycine <=> Ammonia. Glycine + Tetrahydrofolate + NAD+ <=> 5,10-Methylenetetrahydrofolate + Ammonia + CO2 + NADH + H+ (R01221, EC 1.4.1.27). Catalysed by glycine cleavage system P protein (glycine dehydrogenase): 137290624; dihydrolipoyl dehydrogenase: 137295533; glycine cleavage system T protein (aminomethyltransferase): 137296709; glycine cleavage system H protein: 137258327.
- Riboflavin <=> FMN. ATP + Riboflavin <=> ADP + FMN (R00549, EC 2.7.1.26). Catalysed by riboflavin kinase: 137259299.
- FMN <=> FAD. ATP + FMN <=> Diphosphate + FAD (R00161, EC 2.7.7.2). Catalysed by FAD synthetase: 137261812.
- 4-Hydroxybenzoate + all-trans-Polyprenyl diphosphate <=> 4-Hydroxy-3-polyprenylbenzoate. all-trans-Polyprenyl diphosphate + 4-Hydroxybenzoate <=> 4-Hydroxy-3-polyprenylbenzoate + Diphosphate (R05000, EC 2.5.1.39). Catalysed by 4-hydroxybenzoate polyprenyltransferase: 137296359.
- 2-Methoxy-6-all-trans-polyprenyl-1,4-benzoquinol <=> 5-Methoxy-2-methyl-3-(all-trans-polyprenyl)benzene-1,4-diol. S-Adenosyl-L-methionine + 2-Methoxy-6-all-trans-polyprenyl-1,4-benzoquinol <=> S-Adenosyl-L-homocysteine + 5-Methoxy-2-methyl-3-(all-trans-polyprenyl)benzene-1,4-diol (R09737, EC 2.1.1.201). Catalysed by 2-methoxy-6-polyprenyl-1,4-benzoquinol methylase: 137254982.
- D-Fructose 6-phosphate <=> D-Mannose 6-phosphate. D-Mannose 6-phosphate <=> D-Fructose 6-phosphate (R00772, EC 5.3.1.8). Catalysed by mannose-6-phosphate isomerase: 137282762.
- D-Mannose 6-phosphate <=> D-Mannose 1-phosphate (R01818, EC 5.4.2.8). Catalysed by phosphomannomutase: 137284336.
- L-Galactose <=> L-Galactono-1,4-lactone. L-Galactose + NAD+ <=> L-Galactono-1,4-lactone + NADH + H+ (R07675, EC 1.1.1.122). Catalysed by D-threo-aldose 1-dehydrogenase: 137261993.
- LL-2,6-Diaminoheptanedioate <=> meso-2,6-Diaminoheptanedioate (R02735, EC 5.1.1.7). Catalysed by diaminopimelate epimerase: 137265072.
- meso-2,6-Diaminoheptanedioate <=> L-Lysine. meso-2,6-Diaminoheptanedioate <=> L-Lysine + CO2 (R00451, EC 4.1.1.20). Catalysed by diaminopimelate decarboxylase: 137294602.
- 3-Phosphonopyruvate <=> Phosphonoacetaldehyde. 3-Phosphonopyruvate <=> Phosphonoacetaldehyde + CO2 (R04053, EC 4.1.1.82). Catalysed by phosphonopyruvate decarboxylase: 137261656.
- Amylose <=> Starch (R02110, EC 2.4.1.18). Catalysed by 1,4-alpha-glucan branching enzyme: 137260623.
- L-Aspartate <=> beta-Alanine. L-Aspartate <=> beta-Alanine + CO2 (R00489, EC 4.1.1.15). Catalysed by glutamate decarboxylase: 137299015.
- Phenylpyruvate <=> L-Phenylalanine. L-Phenylalanine + 2-Oxoglutarate <=> Phenylpyruvate + L-Glutamate (R00694, EC 2.6.1.1, 2.6.1.5). Catalysed by tyrosine aminotransferase: 137258992; aspartate aminotransferase, cytoplasmic: 137266318; aspartate aminotransferase, mitochondrial: 137257830.
- O-Acetyl-L-serine + Hydrogen sulfide <=> L-Cysteine. O-Acetyl-L-serine + Hydrogen sulfide <=> L-Cysteine + Acetate (R00897, EC 2.5.1.47). Catalysed by cysteine synthase: 137267922.
- 24-Methylenecholesterol <=> 24-epi-Campesterol. 24-Methylenecholesterol + NADPH + H+ <=> 24-epi-Campesterol + NADP+ (R11096, EC 1.3.1.-). Catalysed by Delta24-sterol reductase: 137290633.
- trans,trans-Farnesyl diphosphate <=> ditrans,polycis-Polyprenyl diphosphate. trans,trans-Farnesyl diphosphate + n Isopentenyl diphosphate <=> ditrans,polycis-Polyprenyl diphosphate + n Diphosphate (R05556, EC 2.5.1.87). Catalysed by ditrans,polycis-polyprenyl diphosphate synthase: 137287484; dehydrodolichyl diphosphate syntase complex subunit NUS1: 137287512.
- trans,trans-Farnesyl diphosphate <=> all-trans-Decaprenyl diphosphate. trans,trans-Farnesyl diphosphate + 7 Isopentenyl diphosphate <=> all-trans-Decaprenyl diphosphate + 7 Diphosphate (R09249, EC 2.5.1.91). Catalysed by decaprenyl-diphosphate synthase subunit 1: 137297868; decaprenyl-diphosphate synthase subunit 2: 137286291.
- trans,trans-Farnesyl diphosphate <=> S-Farnesyl protein. trans,trans-Farnesyl diphosphate + Protein-cysteine <=> S-Farnesyl protein + Diphosphate (R09844, EC 2.5.1.58). Catalysed by protein farnesyltransferase subunit beta: 137294613; protein farnesyltransferase/geranylgeranyltransferase type-1 subunit alpha: 137265713.
- S-Farnesyl protein <=> Protein C-terminal S-farnesyl-L-cysteine. S-Farnesyl protein + H2O <=> Protein C-terminal S-farnesyl-L-cysteine + Peptide (R09845, EC 3.4.24.84). Catalysed by STE24 endopeptidase: 137286505; intramembrane prenyl-peptidase: 137294840.
- Protein C-terminal S-farnesyl-L-cysteine <=> Protein C-terminal S-farnesyl-L-cysteine methyl ester. S-Adenosyl-L-methionine + Protein C-terminal S-farnesyl-L-cysteine <=> S-Adenosyl-L-homocysteine + Protein C-terminal S-farnesyl-L-cysteine methyl ester (R04496, EC 2.1.1.100). Catalysed by protein-S-isoprenylcysteine O-methyltransferase: 137268677.
- Lanosterol <=> 4,4-Dimethyl-5alpha-cholesta-8,14,24-trien-3beta-ol. Lanosterol + 6 Reduced ferredoxin + 6 H+ + 3 Oxygen <=> 4,4-Dimethyl-5alpha-cholesta-8,14,24-trien-3beta-ol + Formate + 6 Oxidized ferredoxin + 4 H2O (R12323, EC 1.14.15.36). Catalysed by sterol 14alpha-demethylase: 137256038.
- Zymosterol <=> 5alpha-Cholest-8-en-3beta-ol. Zymosterol + NADPH + H+ <=> 5alpha-Cholest-8-en-3beta-ol + NADP+ (R07498, EC 1.3.1.72). Catalysed by Delta24-sterol reductase: 137290633.
- Acyl-carrier protein + Malonyl-CoA <=> Malonyl-[acyl-carrier protein]. Malonyl-CoA + Acyl-carrier protein <=> CoA + Malonyl-[acyl-carrier protein] (R01626, EC 2.3.1.39). Catalysed by [acyl-carrier-protein] S-malonyltransferase: 137257878.
- Acetyl-CoA + Oxaloacetate <=> Citrate. ATP + Citrate + CoA <=> ADP + Orthophosphate + Acetyl-CoA + Oxaloacetate (R00352, EC 2.3.3.8). Catalysed by ATP citrate (pro-S)-lyase: 137255608.
- Acetyl-CoA <=> Malonyl-CoA. ATP + Acetyl-CoA + HCO3- <=> ADP + Orthophosphate + Malonyl-CoA (R00742, EC 6.4.1.2). Catalysed by acetyl-CoA carboxylase / biotin carboxylase 1: 137287453.
- Acetaldehyde <=> Acetate. Acetaldehyde + NAD+ + H2O <=> Acetate + NADH + H+ (R00710, EC 1.2.1.3). Catalysed by aldehyde dehydrogenase (NAD+): 137278664; aldehyde dehydrogenase family 9 member A1: 137256118; aldehyde dehydrogenase family 7 member A1: 137278564.
- Propanoyl-CoA + Acetyl-CoA <=> 2-Methylacetoacetyl-CoA. Propanoyl-CoA + Acetyl-CoA <=> CoA + 2-Methylacetoacetyl-CoA (R00927, EC 2.3.1.16). Catalysed by acetyl-CoA acyltransferase 2: 137262308; acetyl-CoA acyltransferase: 137291769; acetyl-CoA acyltransferase 1: 137255629.
- cis-beta-D-Glucosyl-2-hydroxycinnamate <=> cis-2-Hydroxycinnamate. cis-beta-D-Glucosyl-2-hydroxycinnamate + H2O <=> cis-2-Hydroxycinnamate + D-Glucose (R04998, EC 3.2.1.21). Catalysed by beta-glucosidase: 137259782, 137278140, 137278160, 137286126, 137286547, 137286610, 137286955.
- Acetaldehyde <=> Acetate. Acetaldehyde + NADP+ + H2O <=> Acetate + NADPH + H+ (R00711, EC 1.2.1.5). Catalysed by aldehyde dehydrogenase (NAD(P)+): 137262280.
- Very-long-chain acyl-CoA + Malonyl-CoA <=> Very-long-chain 3-oxoacyl-CoA. Very-long-chain acyl-CoA + Malonyl-CoA <=> Very-long-chain 3-oxoacyl-CoA + CO2 + CoA (R10825, EC 2.3.1.199). Catalysed by elongation of very long chain fatty acids protein 6: 137285047; elongation of very long chain fatty acids protein 2: 137292184; elongation of very long chain fatty acids protein 5: 137283366; elongation of very long chain fatty acids protein 1: 137283678; elongation of very long chain fatty acids protein 4: 137283750, 137291831; elongation of very long chain fatty acids protein 7: 137290758.
- Malonyl-CoA <=> Dodecanoyl-[acyl-carrier protein]. Malonyl-CoA + Acetyl-CoA <=> Dodecanoyl-[acyl-carrier protein] (R11671). Catalysed by [acyl-carrier-protein] S-malonyltransferase: 137257878.
- 4-Hydroxybenzoate + all-trans-Nonaprenyl diphosphate <=> 3-Nonaprenyl-4-hydroxybenzoate. all-trans-Nonaprenyl diphosphate + 4-Hydroxybenzoate <=> Diphosphate + 3-Nonaprenyl-4-hydroxybenzoate (R07273, EC 2.5.1.39). Catalysed by 4-hydroxybenzoate polyprenyltransferase: 137296359.
- L-Aspartate <=> Oxaloacetate. L-Aspartate + 2-Oxoglutarate <=> Oxaloacetate + L-Glutamate (R00355, EC 2.6.1.1). Catalysed by aspartate aminotransferase, cytoplasmic: 137266318; aspartate aminotransferase, mitochondrial: 137257830.
- Pyruvate <=> Acetyl-CoA. Pyruvate + CoA + NAD+ <=> Acetyl-CoA + CO2 + NADH + H+ (R00209, EC 1.2.1.104). Catalysed by pyruvate dehydrogenase E1 component subunit alpha: 137286469, 137287221; pyruvate dehydrogenase E1 component subunit beta: 137295843; dihydrolipoyl dehydrogenase: 137295533; pyruvate dehydrogenase E2 component (dihydrolipoyllysine-residue acetyltransferase): 137277654.
- Oxaloacetate <=> Phosphoenolpyruvate. GTP + Oxaloacetate <=> GDP + Phosphoenolpyruvate + CO2 (R00431, EC 4.1.1.32). Catalysed by phosphoenolpyruvate carboxykinase (GTP): 137258929.
- Oxaloacetate <=> Phosphoenolpyruvate. ITP + Oxaloacetate <=> IDP + Phosphoenolpyruvate + CO2 (R00726, EC 4.1.1.32). Catalysed by phosphoenolpyruvate carboxykinase (GTP): 137258929.
- Sinapyl alcohol <=> Syringyl lignin (R03919, EC 1.11.1.7). Catalysed by peroxiredoxin 6: 137273560.
- 5-Hydroxyferuloyl-CoA <=> Sinapoyl-CoA. 5-Hydroxyferuloyl-CoA + S-Adenosyl-L-methionine <=> Sinapoyl-CoA + S-Adenosyl-L-homocysteine (R06578, EC 2.1.1.104). Catalysed by caffeoyl-CoA O-methyltransferase: 137271630, 137271705, 137272417.
- Dopamine <=> 3,4-Dihydroxyphenylacetaldehyde. Dopamine + H2O + Oxygen <=> 3,4-Dihydroxyphenylacetaldehyde + Ammonia + Hydrogen peroxide (R04300, EC 1.4.3.4). Catalysed by monoamine oxidase: 137269804, 137281579, 137284409, 137284410.
- L-Tyrosine <=> 3-(4-Hydroxyphenyl)pyruvate. L-Tyrosine + H2O + Oxygen <=> 3-(4-Hydroxyphenyl)pyruvate + Ammonia + Hydrogen peroxide (R00729, EC 1.4.3.2). Catalysed by L-amino-acid oxidase: 137284292, 137285151.
- L-Tyrosine <=> 3-(4-Hydroxyphenyl)pyruvate. L-Tyrosine + 2-Oxoglutarate <=> 3-(4-Hydroxyphenyl)pyruvate + L-Glutamate (R00734, EC 2.6.1.1, 2.6.1.5). Catalysed by tyrosine aminotransferase: 137258992; aspartate aminotransferase, cytoplasmic: 137266318; aspartate aminotransferase, mitochondrial: 137257830.
- L-Tyrosine <=> 3,4-Dihydroxy-L-phenylalanine. L-Tyrosine + Tetrahydrobiopterin + Oxygen <=> 3,4-Dihydroxy-L-phenylalanine + 4a-Hydroxytetrahydrobiopterin (R07212, EC 1.14.16.2). Catalysed by tyrosine 3-monooxygenase: 137288141.
- Coniferyl alcohol <=> Guaiacyl lignin (R02596, EC 1.11.1.7). Catalysed by peroxiredoxin 6: 137273560.
- 4-Coumaryl alcohol <=> p-Hydroxyphenyl lignin (R04007, EC 1.11.1.7). Catalysed by peroxiredoxin 6: 137273560.
- Dimethylallyl diphosphate <=> tRNA containing 6-isopentenyladenosine. Dimethylallyl diphosphate + tRNA adenine <=> Diphosphate + tRNA containing 6-isopentenyladenosine (R01122, EC 2.5.1.75). Catalysed by tRNA dimethylallyltransferase: 137291693.
- Menaquinone <=> Menaquinol. Menaquinone + H+ + NADH <=> Menaquinol + NAD+ (R02964, EC 1.6.5.2). Catalysed by NAD(P)H dehydrogenase (quinone): 137272942, 137272943, 137274484.
- Menaquinol <=> 2,3-Epoxymenaquinone. 2,3-Epoxymenaquinone + Gla protein + H2O <=> Menaquinol + Gla protein precursor + CO2 + Oxygen (R09991, EC 4.1.1.90). Catalysed by vitamin K-dependent gamma-carboxylase: 137285101.
- Phylloquinol <=> Phylloquinone. Phylloquinone + NADH + H+ <=> Phylloquinol + NAD+ (R03816, EC 1.6.5.2). Catalysed by NAD(P)H dehydrogenase (quinone): 137272942, 137272943, 137274484.
- Phylloquinol <=> Vitamin K1 epoxide. Gla protein + Vitamin K1 epoxide + H2O <=> Gla protein precursor + Phylloquinol + CO2 + Oxygen (R05144, EC 4.1.1.90). Catalysed by vitamin K-dependent gamma-carboxylase: 137285101.
- L-Histidine <=> Histamine. L-Histidine <=> Histamine + CO2 (R01167, EC 4.1.1.22). Catalysed by histidine decarboxylase: 137259500.
- L-Glutamate <=> 2-Oxoglutarate. 2 L-Glutamate + NAD+ <=> L-Glutamine + 2-Oxoglutarate + NADH + H+ (R00093, EC 1.4.1.14). Catalysed by glutamate synthase (NADH): 137288160.
- 2-Oxoglutarate <=> Succinyl-CoA. 2-Oxoglutarate + CoA + NAD+ <=> Succinyl-CoA + CO2 + NADH + H+ (R08549, EC 1.2.1.105). Catalysed by 2-oxoglutarate dehydrogenase E1 component: 137283498; dihydrolipoyl dehydrogenase: 137295533; 2-oxoglutarate dehydrogenase E2 component (dihydrolipoamide succinyltransferase): 137293609.
- L-Glutamate <=> L-Glutamyl 5-phosphate. ATP + L-Glutamate <=> ADP + L-Glutamyl 5-phosphate (R00239, EC 2.7.2.11). Catalysed by delta-1-pyrroline-5-carboxylate synthetase: 137265849.
- L-Glutamate <=> N-Acetyl-L-glutamate. Acetyl-CoA + L-Glutamate <=> CoA + N-Acetyl-L-glutamate (R00259, EC 2.3.1.1). Catalysed by N-acetylglutamate synthase: 137298818.
- Uroporphyrinogen I <=> Coproporphyrinogen I. Uroporphyrinogen I <=> Coproporphyrinogen I + 4 CO2 (R04972, EC 4.1.1.37). Catalysed by uroporphyrinogen decarboxylase: 137290936.
- Coproporphyrinogen III <=> Coproporphyrin III. Coproporphyrinogen III + 3 Oxygen <=> Coproporphyrin III + 3 Hydrogen peroxide (R04178, EC 1.3.3.15). Catalysed by protoporphyrinogen/coproporphyrinogen III oxidase: 137282757.
- Heme <=> Biliverdin. Heme + 3 [Reduced NADPH---hemoprotein reductase] + 3 Oxygen <=> Biliverdin + CO + Fe2+ + 3 [Oxidized NADPH---hemoprotein reductase] + 3 H2O (R00311, EC 1.14.14.18). Catalysed by heme oxygenase 1: 137256145.
- Heme <=> Heme O. Heme + H2O + trans,trans-Farnesyl diphosphate <=> Heme O + Diphosphate (R07411, EC 2.5.1.141). Catalysed by heme o synthase: 137283322.
- Heme O <=> Heme A. Heme O + H2O + 2 Acceptor <=> Heme A + 2 Reduced acceptor (R07412, EC 1.17.99.9). Catalysed by heme a synthase: 137265639.
- 3-Phospho-D-glycerate <=> 3-Phospho-D-glyceroyl phosphate. ATP + 3-Phospho-D-glycerate <=> ADP + 3-Phospho-D-glyceroyl phosphate (R01512, EC 2.7.2.3). Catalysed by phosphoglycerate kinase: 137295632.
- 3-Phospho-D-glycerate <=> 3-Phosphonooxypyruvate. 3-Phospho-D-glycerate + NAD+ <=> 3-Phosphonooxypyruvate + NADH + H+ (R01513, EC 1.1.1.95). Catalysed by D-3-phosphoglycerate dehydrogenase / 2-oxoglutarate reductase: 137255238.
- L-Serine <=> Pyruvate. L-Serine <=> Pyruvate + Ammonia (R00220, EC 4.3.1.17, 4.3.1.19). Catalysed by threonine dehydratase: 137290930; L-serine/L-threonine ammonia-lyase: 137297614.
- O-Phospho-L-serine <=> 3-Phosphonooxypyruvate. O-Phospho-L-serine + 2-Oxoglutarate <=> 3-Phosphonooxypyruvate + L-Glutamate (R04173, EC 2.6.1.52). Catalysed by phosphoserine aminotransferase: 137259787.
- L-Serine <=> L-Cysteine. L-Serine + Hydrogen sulfide <=> L-Cysteine + H2O (R00891, EC 4.2.1.22). Catalysed by cystathionine beta-synthase: 137290876.
- L-Serine <=> L-Cystathionine. L-Serine + L-Homocysteine <=> L-Cystathionine + H2O (R01290, EC 4.2.1.22). Catalysed by cystathionine beta-synthase: 137290876.
- L-Cystathionine <=> L-Homocysteine. L-Cystathionine + H2O <=> L-Homocysteine + Ammonia + Pyruvate (R01286, EC 4.4.1.13). Catalysed by kynurenine---oxoglutarate transaminase / cysteine-S-conjugate beta-lyase / glutamine---phenylpyruvate transaminase: 137273215.
- L-Homocysteine <=> L-Methionine. 5-Methyltetrahydrofolate + L-Homocysteine <=> Tetrahydrofolate + L-Methionine (R00946, EC 2.1.1.13). Catalysed by 5-methyltetrahydrofolate--homocysteine methyltransferase: 137295403.
- 2-Oxo-5-methylthiopentanoic acid <=> Homomethionine. 2-Oxo-5-methylthiopentanoic acid + L-Amino acid <=> Homomethionine + 2-Oxo acid (R08622, EC 2.6.1.-). Catalysed by branched-chain amino acid aminotransferase: 137261087.
- L-Homocysteine <=> L-Methionine. Betaine + L-Homocysteine <=> N,N-Dimethylglycine + L-Methionine (R02821, EC 2.1.1.5). Catalysed by betaine-homocysteine S-methyltransferase: 137287159, 137287244, 137287762, 137296965.
- L-Homocysteine <=> L-Methionine. S-Methyl-L-methionine + L-Homocysteine <=> 2 L-Methionine (R11063, EC 2.1.1.10). Catalysed by homocysteine S-methyltransferase: 137281910.
- D-Glycerate <=> 2-Phospho-D-glycerate. D-Glycerate + ATP <=> 2-Phospho-D-glycerate + ADP (R08572, EC 2.7.1.165). Catalysed by glycerate 2-kinase: 137295673.
- 2-Phospho-D-glycerate <=> Phosphoenolpyruvate. 2-Phospho-D-glycerate <=> Phosphoenolpyruvate + H2O (R00658, EC 4.2.1.11). Catalysed by enolase 1/2/3: 137268387; enolase 4: 137266058.
- 2-Phospho-D-glycerate <=> 3-Phospho-D-glycerate (R01518, EC 5.4.2.11). Catalysed by 2,3-bisphosphoglycerate-dependent phosphoglycerate mutase: 137264843.
- Ammonia <=> L-Glutamine. L-Glutamine + H2O <=> L-Glutamate + Ammonia (R00256, EC 3.5.1.2, 6.3.5.5). Catalysed by glutaminase: 137278061; carbamoyl-phosphate synthase / aspartate carbamoyltransferase / dihydroorotase: 137290463.
- L-Proline <=> (S)-1-Pyrroline-5-carboxylate. L-Proline + Quinone <=> (S)-1-Pyrroline-5-carboxylate + Hydroquinone (R01253, EC 1.5.5.2). Catalysed by proline dehydrogenase: 137255163.
- ATP + Glycerol <=> ADP + sn-Glycerol 3-phosphate (R00847, EC 2.7.1.30). Catalysed by glycerol kinase: 137286196.
- ATP + Glycerone <=> ADP + Glycerone phosphate (R01011, EC 2.7.1.29). Catalysed by triose/dihydroxyacetone kinase / FAD-AMP lyase (cyclizing): 137293871, 137294286.
- ADP <=> ATP. ATP + H2O <=> ADP + Orthophosphate (R00086, EC 3.6.1.15, 3.6.1.5). Catalysed by apyrase: 137266185; nucleoside-triphosphatase: 137294109.
- ATP + 1-Acylglycerol <=> ADP + 1-Acyl-sn-glycerol 3-phosphate (R02757, EC 2.7.1.94). Catalysed by acylglycerol kinase: 137274611.
- Links 1-Acylglycerol and Glycerol. 1-Acylglycerol + H2O <=> Glycerol + Fatty acid (R01351, EC 3.1.1.23). Catalysed by acylglycerol lipase: 137295917; abhydrolase domain-containing protein 16A: 137273362.
- Links Glycerol and D-Glyceraldehyde. Glycerol + NAD+ <=> D-Glyceraldehyde + NADH + H+ (R01036, EC 1.1.1.21). Catalysed by aldehyde reductase: 137265483.
- Links D-Glyceraldehyde and D-Glycerate. D-Glyceraldehyde + NAD+ + H2O <=> D-Glycerate + NADH + H+ (R01752, EC 1.2.1.3). Catalysed by aldehyde dehydrogenase (NAD+): 137278664; aldehyde dehydrogenase family 9 member A1: 137256118; aldehyde dehydrogenase family 7 member A1: 137278564.
- Links Triacylglycerol and 1,2-Diacyl-sn-glycerol. Triacylglycerol + H2O <=> 1,2-Diacyl-sn-glycerol + Fatty acid (R02250, EC 3.1.1.3). Catalysed by bile salt-stimulated lipase: 137268587; pancreatic triacylglycerol lipase: 137292098; pancreatic lipase-related protein 2: 137291565; patatin-like phospholipase domain-containing protein 2: 137261348.
- 1,2-Diacyl-sn-glycerol <=> Phosphatidate. Phosphatidate + H2O <=> 1,2-Diacyl-sn-glycerol + Orthophosphate (R02239, EC 3.1.3.4). Catalysed by phospholipid phosphatase: 137261152, 137261190; phosphatidate phosphatase LPIN: 137277497; diacylglycerol diphosphate phosphatase / phosphatidate phosphatase: 137265828.
- Phosphatidylserine <=> Phosphatidylethanolamine. Phosphatidylserine <=> Phosphatidylethanolamine + CO2 (R02055, EC 4.1.1.65). Catalysed by phosphatidylserine decarboxylase: 137255993.
- Phosphatidylethanolamine <=> Phosphatidate. Phosphatidylethanolamine + H2O <=> Ethanolamine + Phosphatidate (R02051, EC 3.1.4.4). Catalysed by phospholipase D1/2: 137286341.
